halo_metacycmodel_50 (Halo-GEM): nicotine degradation IV
Organism: an organism that the file does not name
3 reactions and 4 genes.

1. pesudooxynicotine oxidase;pseudooxynicotine oxidase (RXN-13088), EC 1.4.3.24
   pseudooxynicotine + oxygen + H2O -> 4-oxo-4-(pyridin-3-yl)butanal + hydrogen peroxide + methylamine  (system)
   Genes: g0097 or g0099 or g3953

2. 3-succinoylsemialdehyde-pyridine dehydrogenase (RXN-13089), EC 1.2.1.83
   4-oxo-4-(pyridin-3-yl)butanal + NADP+ + H2O -> 4-oxo-4-(3-pyridyl)-butanoate + NADPH + 2 H+  (system)
   Genes: g0097 or g0099 or g3953

3. nicotine monooxygenase (RXN66-81), EC 1.14.13.8
   NADPH + (S)-nicotine + oxygen -> nicotine-1'-N-oxide + NADP+ + H2O  (system)
   Genes: g3530

Genes: g0097, g0099, g3953, g3530